SRR9206026.asm1 (Gibbons-Lab/2021_microbiome_course_data): Inorganic Ion Transport and Metabolism
Organism: an organism or community that the file does not name
49 reactions and 54 genes.
The model file names no subsystems; reactions are grouped by the subsystem or pathway that their identifiers have in BiGG, VMH, KEGG or MetaCyc, so a group may be only a fragment of its pathway.

1. Calcium / sodium antiporter (1:1) (CAt6pp)
   Calcium [cytosol] + Sodium [periplasm] <-> Calcium [periplasm] + Sodium [cytosol]
   Genes: k141_32_37

2. Iron (II) transport via ABC system (periplasm) (FE2abcpp)
   ATP [cytosol] + Fe2+ [periplasm] + H2O [cytosol] -> ADP [cytosol] + Fe2+ [cytosol] + H+ [cytosol] + Phosphate [cytosol]
   Genes: k141_23_132 or k141_94_156

3. Iron (II) transport in via proton symport (periplasm) (FE2t2pp)
   Fe2+ [periplasm] + H+ [periplasm] -> Fe2+ [cytosol] + H+ [cytosol]
   Genes: k141_125_85

4. Iron (+2) transport in via permease (no H+) (FE2tpp)
   Fe2+ [periplasm] -> Fe2+ [cytosol]
   Genes: k141_16_22

5. Iron transport from ferric-dicitrate via ABC system (periplasm) (FE3DCITabcpp)
   ATP [cytosol] + Fe(III)dicitrate [periplasm] + H2O [cytosol] -> ADP [cytosol] + 2 Citrate [cytosol] + Iron (Fe3+) [cytosol] + H+ [cytosol] + Phosphate [cytosol]
   Genes: k141_36_16 or (k141_23_21 and k141_94_200) or (k141_23_22 and k141_36_17)

6. Fe-enterobactin transport via ABC system (periplasm) (FEENTERabcpp), EC 3.6.3.34
   ATP [cytosol] + Fe-enterobactin [periplasm] + H2O [cytosol] -> ADP [cytosol] + Fe-enterobactin [cytosol] + H+ [cytosol] + Phosphate [cytosol]
   Genes: k141_23_22 and k141_36_17

7. Fe-enterobactin reduction (Fe(III)-unloading) (FEENTERR2)
   2 Fe-enterobactin + Reduced FMN -> 2 Enterochelin + 2 Fe2+ + FMN C17H19N4O9P + 2 H+  (cytosol)

8. Enterochelin transport (secretion periplasm) (FEENTERtex)
   Enterochelin [periplasm] + H+ [periplasm] -> Enterochelin [extracellular space] + H+ [cytosol]

9. Ferroxidase (FEROpp), EC 1.16.3.1
   4 Fe2+ + 4 H+ + O2 -> 4 Iron (Fe3+) + 2 H2O  (periplasm)

10. Iron (III) transport via ABC system (periplasm to cytoplasm) (FE3abcpp), EC 3.6.3.30
   ATP [cytosol] + Iron (Fe3+) [periplasm] + H2O [cytosol] -> ADP [cytosol] + Iron (Fe3+) [cytosol] + H+ [cytosol] + Phosphate [cytosol]
   Genes: k141_131_144 or k141_17_300 or (k141_131_144 and k141_21_74)

11. Mercury (Hg+2) ABC transporter (periplasm) (HG2abcpp)
   ATP [cytosol] + H2O [cytosol] + Mercury charged 2 [cytosol] -> ADP [cytosol] + H+ [cytosol] + Mercury charged 2 [periplasm] + Phosphate [cytosol]
   Genes: k141_71_92

12. Magnesium (+2) transport in via diffusion (MG2tpp)
   Magnesium [periplasm] -> Magnesium [cytosol]
   Genes: k141_109_9 or k141_97_209

13. Magnesium (Mg+2) ABC transporter (ubtake, periplasm) (MG2uabcpp), EC 3.6.3.2
   ATP [cytosol] + H2O [cytosol] + Magnesium [periplasm] -> ADP [cytosol] + H+ [cytosol] + Magnesium [cytosol] + Phosphate [cytosol]
   Genes: k141_33_11 or k141_71_115 or (k141_45_117 and k141_97_209)

14. Manganese transport in via permease (no H+) (MN2tpp)
   Manganese [periplasm] -> Manganese [cytosol]
   Genes: k141_16_22

15. Manganese Mn2 transport via ABC system periplasm (MNabc_1), EC 3.6.3.35
   ATP [cytosol] + H2O [cytosol] + Manganese [periplasm] -> ADP [cytosol] + H+ [cytosol] + Manganese [cytosol] + Phosphate [cytosol]
   Genes: k141_17_23 or k141_23_132 or k141_71_213 or k141_89_52

16. Sodium transport out via proton antiport (cytoplasm to periplasm) (NAt3pp)
   H+ [periplasm] + Sodium [cytosol] -> H+ [cytosol] + Sodium [periplasm]
   Genes: k141_102_268 or k141_126_155 or k141_24_70 or k141_61_7

17. Ammonia reversible transport (periplasm) (NH4tpp)
   Ammonium [periplasm] <-> Ammonium [cytosol]
   Genes: k141_125_202 (can also be spontaneous)

18. O2 transport via diffusion (periplasm) (O2tpp)
   O2 [periplasm] <-> O2 [cytosol]
   Genes: none (spontaneous)

19. Phosphate reversible transport via symport (periplasm) (PIt2rpp)
   H+ [periplasm] + Phosphate [periplasm] -> H+ [cytosol] + Phosphate [cytosol]
   Genes: k141_24_69

20. Phosphate export via facillated diffusion (periplasm) (PItpp)
   Phosphate [cytosol] -> Phosphate [periplasm]
   Genes: k141_71_111

21. Phosphate transport via ABC system (uptake, periplasm) (PIuabcpp), EC 3.6.3.27
   ATP [cytosol] + H2O [cytosol] + Phosphate [periplasm] -> ADP [cytosol] + H+ [cytosol] + 2 Phosphate [cytosol]
   Genes: k141_51_30 and k141_51_31 and k141_51_32

22. Salmochelin S4 Fe III transport via ABC system periplasm (SALCHS4FEabcpp)
   ATP [cytosol] + H2O [cytosol] + Salmochelin-S4-Fe-III [periplasm] -> ADP [cytosol] + H+ [cytosol] + Phosphate [cytosol] + Salmochelin-S4-Fe-III [cytosol]
   Genes: k141_23_22 and k141_36_17

23. Salmochelin S4 Fe III reduction Fe III unloading (SALCHS4FER1)
   FADH2 + 2 Salmochelin-S4-Fe-III -> FAD + 2 Fe2+ + 4 H+ + 2 Salmochelin-S4  (cytosol)

24. Salmochelin S4 transport secretion periplasm (SALCHS4tex)
   H+ [periplasm] + Salmochelin-S4 [periplasm] -> H+ [cytosol] + Salmochelin-S4 [extracellular space]

25. Selenite transport via diffusion, cytosol (SELTt)
   Selenite [extracellular space] <-> Selenite [cytosol]

26. Selenate transport via proton symport (periplasm) (SELtpp)
   2 H+ [periplasm] + Selenate [periplasm] -> 2 H+ [cytosol] + Selenate [cytosol]
   Genes: k141_41_4

27. Sulfate transport in via proton symport (periplasm to cytoplasm) (SO4t2pp)
   H+ [periplasm] + Sulfate [periplasm] -> H+ [cytosol] + Sulfate [cytosol]
   Genes: k141_17_101

28. Sulfate transport via ABC system (periplasm) (SULabcpp), EC 3.6.3.25
   ATP [cytosol] + H2O [cytosol] + Sulfate [periplasm] -> ADP [cytosol] + H+ [cytosol] + Phosphate [cytosol] + Sulfate [cytosol]
   Genes: k141_23_22 or k141_41_4 or k141_51_31 or k141_94_110 or k141_94_200 or (k141_51_31 and k141_94_110)

29. Thiosulfate transport via ABC system (periplasm) (TSULabcpp), EC 3.6.3.25
   ATP [cytosol] + H2O [cytosol] + Thiosulfate [periplasm] -> ADP [cytosol] + H+ [cytosol] + Phosphate [cytosol] + Thiosulfate [cytosol]
   Genes: k141_41_4 or k141_94_200

30. Cadmium (Cd+2) ABC transporter (periplasm) (CD2abcpp), EC 3.6.3.3, 3.6.3.46
   ATP [cytosol] + Cadmium [cytosol] + H2O [cytosol] -> ADP [cytosol] + Cadmium [periplasm] + H+ [cytosol] + Phosphate [cytosol]
   Genes: k141_71_92

31. Cadmium (+2) transport in via permease (no H+) (CD2tpp)
   Cadmium [periplasm] -> Cadmium [cytosol]
   Genes: k141_16_22

32. Chloride transport out via proton antiport (2:1) (periplasm) (CLt3_2pp)
   2 Chloride [cytosol] + H+ [periplasm] -> 2 Chloride [periplasm] + H+ [cytosol]
   Genes: k141_118_94 or k141_24_55

33. Chloride ion transport in via diffusion (periplasm) (CLtipp)
   Chloride [periplasm] -> Chloride [cytosol]

34. Cobalt (Co+2) ABC transporter (periplasm) (COBALT2abcpp)
   ATP [cytosol] + Co2+ [cytosol] + H2O [cytosol] -> ADP [cytosol] + Co2+ [periplasm] + H+ [cytosol] + Phosphate [cytosol]
   Genes: k141_71_92 or k141_94_200

35. Cobalt transport in via permease (no H+) (COBALT2tpp)
   Co2+ [periplasm] -> Co2+ [cytosol]
   Genes: k141_109_9 or k141_16_22

36. Cobalt II transport via ABC system periplasm I (Cobalt2abcppI)
   ATP [cytosol] + Co2+ [periplasm] + H2O [cytosol] -> ADP [cytosol] + Co2+ [cytosol] + H+ [cytosol] + Phosphate [cytosol]
   Genes: k141_126_163 or k141_94_200

37. Copper (Cu+2) ABC transporter (periplasm) (CU2abcpp), EC 3.6.3.4
   ATP [cytosol] + Copper [cytosol] + H2O [cytosol] -> ADP [cytosol] + Copper [periplasm] + H+ [cytosol] + Phosphate [cytosol]
   Genes: k141_71_92 or k141_89_252

38. Copper transport in via permease (no H+) (CU2tpp)
   Copper [periplasm] -> Copper [cytosol]
   Genes: k141_16_22

39. Potassium ABC transporter (periplasm) (Kabcpp), EC 3.6.3.10, 3.6.3.12
   ATP [cytosol] + H2O [cytosol] + Potassium [periplasm] -> ADP [cytosol] + H+ [cytosol] + Potassium [cytosol] + Phosphate [cytosol]
   Genes: (k141_46_2 and k141_46_3) or (k141_46_2 and k141_46_3 and k141_46_4) or (k141_46_2 and k141_46_3 and k141_46_4 and k141_46_6)

40. Potassium transport out via proton antiport (periplasm) (Kt3pp)
   H+ [periplasm] + Potassium [cytosol] -> H+ [cytosol] + Potassium [periplasm]
   Genes: k141_16_39 or k141_24_131 or k141_24_70 or k141_73_42 or k141_97_165

41. Potassium transport in via proton symport (periplasm) (Kt2pp)
   H+ [periplasm] + Potassium [periplasm] -> H+ [cytosol] + Potassium [cytosol]
   Genes: k141_24_39 or k141_45_106 or k141_45_115 or k141_97_134

42. Nickle (Ni+2) ABC transporter (periplasm) (NI2abcpp), EC 3.6.3.24
   ATP [cytosol] + H2O [cytosol] + Nickel [cytosol] -> ADP [cytosol] + H+ [cytosol] + Nickel [periplasm] + Phosphate [cytosol]
   Genes: k141_71_92

43. Nickel (+2) transport in via permease (no H+) (NI2tpp)
   Nickel [periplasm] -> Nickel [cytosol]
   Genes: k141_109_9

44. Nickel transport via ABC system (uptake, periplasm) (NI2uabcpp), EC 3.6.3.24
   ATP [cytosol] + H2O [cytosol] + Nickel [periplasm] -> ADP [cytosol] + H+ [cytosol] + Nickel [cytosol] + Phosphate [cytosol]
   Genes: k141_33_11 or k141_42_68 or k141_66_13 or k141_94_200

45. Nitrite transport in via proton symport, reversible (periplasm) (NO2t2rpp)
   H+ [periplasm] + Nitrite [periplasm] -> H+ [cytosol] + Nitrite [cytosol]
   Genes: k141_97_126

46. Nitrate transport in via nitrite antiport (periplasm) (NO3t7pp)
   Nitrite [cytosol] + Nitrate [periplasm] -> Nitrite [periplasm] + Nitrate [cytosol]

47. Zinc (Zn+2) ABC transporter, efflux (periplasm) (ZN2abcpp), EC 3.6.3.5
   ATP [cytosol] + H2O [cytosol] + Zinc [cytosol] -> ADP [cytosol] + H+ [cytosol] + Phosphate [cytosol] + Zinc [periplasm]
   Genes: k141_71_92

48. Zinc transport in via permease (no H+) (ZN2tpp)
   Zinc [periplasm] -> Zinc [cytosol]
   Genes: k141_16_22

49. Zinc (Zn+2) transport via ABC system (periplasm) (ZNabcpp), EC 3.6.3.5
   ATP [cytosol] + H2O [cytosol] + Zinc [periplasm] -> ADP [cytosol] + H+ [cytosol] + Phosphate [cytosol] + Zinc [cytosol]
   Genes: k141_17_23 or k141_89_52 or (k141_17_23 and k141_23_132)

Genes: k141_32_37, k141_71_92, k141_16_22, k141_118_94, k141_24_55, k141_94_200, k141_109_9, k141_89_252, k141_126_163, k141_23_132, k141_94_156, k141_125_85, k141_36_16, k141_23_21, k141_23_22, k141_36_17, k141_131_144, k141_17_300, k141_21_74, k141_46_2, k141_46_3, k141_46_4, k141_46_6, k141_24_39, k141_45_106, k141_45_115, k141_97_134, k141_16_39, k141_24_131, k141_24_70, k141_73_42, k141_97_165, k141_97_209, k141_33_11, k141_71_115, k141_45_117, k141_17_23, k141_71_213, k141_89_52, k141_102_268, k141_126_155, k141_61_7, k141_125_202, k141_42_68, k141_66_13, k141_97_126, k141_24_69, k141_71_111, k141_51_30, k141_51_31, k141_51_32, k141_41_4, k141_17_101, k141_94_110